1496.6006.PATRIC.KEGGprot.bhi (csbl/cdifficile_diet_interactions), a genome-scale metabolic model of an organism or community that the file does not name: subsystems with one or two reactions
The model file names no subsystems; reactions are grouped by the subsystem or pathway that their identifiers have in BiGG, VMH, KEGG or MetaCyc, so a group may be only a fragment of its pathway.
Gene identifiers with a prefix, such as pdc:CDIF630_01900, appear to be sequence matches in KEGG and can belong to other species.

molybdenum cofactor biosynthesis
1. ATP:molybdopterin adenylyltransferase (rxn16574_c), EC 2.7.7.75
   Molybdopterin + ATP <-> 5'-O-{[({[(5aR,8R,9aR)-2-amino-4-oxo-6-sulfanyl-7-sulfido-3,5,5a,8,9a,10-hexahydro-4H-pyrano[3,2-g]pteridin-8-yl]methoxy}phosphinato)oxy]phosphinato}adenosine + PPi  (cytosol)
   Genes: pdc:CDIF630_01900 or psub:Pelsub_P1356
2. Adenylyl-Molybdopterin:Molybdate Molybdate Transferase (Amp-Forming) (rxn16583_c), EC 2.10.1.1
   Molybdate + 5'-O-{[({[(5aR,8R,9aR)-2-amino-4-oxo-6-sulfanyl-7-sulfido-3,5,5a,8,9a,10-hexahydro-4H-pyrano[3,2-g]pteridin-8-yl]methoxy}phosphinato)oxy]phosphinato}adenosine + H+ <-> Mo-molybdopterin + H2O + AMP  (cytosol)
   Genes: cdf:CD630_10810 or lxl:KDY119_02433 or aai:AARI_04680 or jaz:YQ44_04480 or vsh:BSZ05_14525 or iva:Isova_2221 or dde:Dde_3228

pyruvate fermentation to acetate and lactate I
1. Pyruvate Dehydrogenase (rxn30418_c), EC 1.2.1.-, 1.2.1.M10, 1.2.4.1
   NAD + CoA + Pyruvate <-> NADH + CO2 + Acetyl-CoA  (cytosol)
   Genes: cdc:CD196_0040 or cdf:CD630_07230 or lhf:JCM16775_0837 or cdf:CD630_00380 or lgo:JCM16774_1759

superpathway of cytosolic glycolysis (plants), pyruvate dehydrogenase and TCA cycle
1. 2-Oxoglutarate dehydrogenase complex (rxn17745_c), EC 1.2.1.M9, 1.2.4.2, 1.8.1.4
   NAD + CoA + 2-Oxoglutarate <-> Succinyl-CoA + NADH + CO2  (cytosol)
   Genes: cdc:CD196_0040 or cdf:CD630_07230

Metabolism of xenobiotics by cytochrome P450
1. Trichloroethanol:NAD+ oxidoreductase (rxn32682_c), EC 1.1.1.1
   Chloral hydrate + NADH + H+ <-> Trichloroethanol + H2O + NAD  (cytosol)
   Genes: toc:Toce_0214 or pfu:PF0075

Naphthalene degradation
1. Alcohol:Nad+ Oxidoreductase (rxn31891_c), EC 1.1.1.1
   (2-Naphthyl)methanol + NAD <-> 2-Naphthaldehyde + NADH + H+  (cytosol)
   Genes: toc:Toce_0214 or pdc:CDIF630_03291 or pdc:CDIF630_03250 or pfu:PF0075 or cdf:CD630_03340
2. 1-Hydroxymethylnaphthalene:Nad+ Oxidoreductase (rxn04726_c), EC 1.1.1.1
   1-Naphthalenemethanol + NAD <-> 1-Naphthaldehyde + NADH + H+  (cytosol)
   Genes: toc:Toce_0214 or pdc:CDIF630_03291 or pdc:CDIF630_03250 or pfu:PF0075 or cdf:CD630_03340

Retinol metabolism
1. Retinol Dehydrogenase (rxn32074_c), EC 1.1.1.1, 1.1.1.105
   Retinol + NAD <-> Retinal + NADH + H+  (cytosol)
   Genes: toc:Toce_0214 or pfu:PF0075

Phosphonate and phosphinate metabolism
1. (2-Aminoethyl)phosphonate:pyruvate aminotransferase (rxn02900_c), EC 2.6.1.37
   Ciliatine + Pyruvate <-> Phosphonoacetaldehyde + L-Alanine  (cytosol)
   Genes: cdf:CD630_07400
2. 2-Phosphonoacetaldehyde phosphonohydrolase (rxn00537_c), EC 3.11.1.1
   Phosphonoacetaldehyde + H2O -> Phosphate + H+ + Acetaldehyde  (cytosol)
   Genes: cdc:CD196_2693

trehalose degradation I (low osmolarity)
1. R06113 (rxn15074_c), EC 3.2.1.122, 3.2.1.93
   H2O + Trehalose 6-phosphate <-> beta-D-Glucose + beta-D-Glucose 6-phosphate  (cytosol)
   Genes: cdf:CD630_30600 or cdf:CD630_30910 or elp:P12B_c3817 or cdf:CD630_25090 or pdc:CDIF630_01494 or cdf:CD630_08640

glycerol degradation V
1. Phosphoenolpyruvate:glycerone phosphotransferase (rxn00745_c), EC 2.7.1.121
   Phosphoenolpyruvate + Glycerone -> Glycerone-phosphate + Pyruvate  (cytosol)
   Genes: aua:M673_19535 or alf:CFBP5473_16445 or mant:BHD05_11420

Caprolactam degradation
1. epsilon-Caprolactone lactonohydrolase (rxn02663_c), EC 3.1.1.-, 3.1.1.17
   2-Oxepanone + H2O -> 6-Hydroxyhexanoate + H+  (cytosol)
   Genes: lmoi:VV02_16325 or kphy:AOZ06_24390
2. N-cyclohexylformamide hydro-lyase (rxn04023_c), EC 4.2.1.103
   N-Cyclohexylformamide + H+ <-> Cyclohexyl isocyanide + H2O  (cytosol)
   Genes: mey:TM49_15320 or atp:ATR_0560

dTDP-3-acetamido-alpha-D-fucose biosynthesis
1. Dtdp-3-Amino-3,6-Dideoxy-Alpha-D-Galactopyranose:2-Oxoglutarate Aminotransferase (rxn16665_c), EC 2.6.1.90
   dTDP-3-amino-3,6-dideoxy-alpha-D-galactopyranose + 2-Oxoglutarate <-> TDP-3-keto-6-deoxy--alphaD-galactose + L-Glutamate  (cytosol)
   Genes: ag:AAS55722
2. Dtdp-4-Dehydro-6-Deoxy-Alpha-D-Glucopyranose:Dtdp-3-Dehydro-6-Deoxy-Alpha-D-Galactopyranose Isomerase (rxn16742_c), EC 5.3.2.3
   dTDP-4-oxo-6-deoxy-D-glucose <-> TDP-3-keto-6-deoxy--alphaD-galactose  (cytosol)
   Genes: ag:AAS55720

Fatty acid elongation
1. Acetyl-Coa C-Acyltransferase, Putative / 3-Ketoacyl-Coa Thiolase, Putative (rxn19980_c), EC 2.3.1.16, 2.3.1.9
   Butyryl-CoA + Acetyl-CoA <-> 3-Oxohexanoyl-CoA + CoA  (cytosol)
   Genes: cdc:CD196_2517 or cdf:CD630_10590 or cdf:CD630_29700
2. Palmitoyl-Coa Deacylase (rxn20503_c), EC 3.1.2.2, 3.1.2.22
   Palmitoyl-CoA + H2O -> Palmitate + CoA + H+  (cytosol)
   Genes: rst:ATY39_10555 or hhy:Halhy_3688

Biosynthesis of vancomycin group antibiotics
1. rxn04482 (rxn04482_c)
   FMN + (S)-4-Hydroxymandelate <-> FMNH2 + 4-Hydroxybenzoylformate  (cytosol)
   Genes: pdc:CDIF630_01416 or pdc:CDIF630_02628

Sphingolipid metabolism
1. Sulfatide sulfohydrolase (rxn06798_c), EC 3.1.6.1, 3.1.6.8
   Sulfatide + H2O <-> Cerebroside + Sulfate + H+  (cytosol)
   Genes: vir:X953_15095
2. Acylneuraminyl hydrolase (rxn15443_c), EC 3.2.1.18
   5-acetamido-3,5-dideoxy-D-glycero-beta-D-galacto-non-2-ulopyranosonate + Cerebroside <-> GM4 + H2O  (cytosol)
   Genes: tpyo:X956_00875

Steroid hormone biosynthesis
1. Estrone 3-sulfate sulfohydrolase (rxn02798_c), EC 3.1.6.1, 3.1.6.2
   Estrone 3-sulfate + H2O -> Estrone + Sulfate + H+  (cytosol)
   Genes: vir:X953_15095

S-methyl-5'-thioadenosine degradation III
1. S-Methyl-5'-Thioadenosine Amidohydrolase (rxn16503_c), EC 3.5.4.31
   5-Methylthioadenosine + H2O + H+ <-> 5'-Deoxy-5'-methylthioinosine + NH3  (cytosol)
   Genes: barc:AOA65_0527 or cdf:CD630_20890 or cdf:CD630_20820 or cdf:CD630_27050 or abao:BEQ56_08585

superpathway of (Kdo)2-lipid A biosynthesis
1. D-Arabinose-5-Phosphate Aldose-Ketose-Isomerase (rxn32044_c), EC 5.3.1.13
   D-Ribulose5-phosphate <-> D-Arabinose5-phosphate  (cytosol)
   Genes: ncb:C0V82_16690 or pdc:CDIF630_03312 or pdc:CDIF630_03951

vancomycin resistance I
1. D-Alanine:(R)-Lactate Ligase (Adp-Forming) (rxn16431_c), EC 6.1.2.1
   D-Alanine + ATP + D-Lactate <-> (2R)-2-(D-Alanyloxy)propanoic acid + ADP + Phosphate  (cytosol)
   Genes: efa:EF2294

Biosynthesis of ansamycins
1. 1-deoxy-1-imino-D-erythrose 4-phosphate synthase (rxn38499_c), EC 2.2.1.1
   Aminofructose 6-phosphate + ribose-5-phosphate <-> Iminoerythrose 4-phosphate + Sedoheptulose7-phosphate  (cytosol)
   Genes: rfa:A3L23_04943 or apv:Apar_0129 or cdf:CD630_34590 or cdf:CD630_34600 or cdf:CD630_23220 or cdf:CD630_23210

Carbon fixation in photosynthetic organisms
1. Transketolase, Putative (rxn31366_c), EC 2.2.1.1
   D-fructose-6-phosphate + Glyceraldehyde3-phosphate <-> D-Xylulose5-phosphate + D-Erythrose4-phosphate  (cytosol)
   Genes: rfa:A3L23_04943 or apv:Apar_0129 or cdf:CD630_34590 or cdf:CD630_34600 or cdf:CD630_23220 or cdf:CD630_23210
2. Sedoheptulose 1,7-Bisphosphate D-Glyceraldehyde-3-Phosphate-Lyase (rxn31868_c), EC 4.1.2.-, 4.1.2.13
   Glycerone-phosphate + D-Erythrose4-phosphate <-> Sedoheptulose 1,7-bisphosphate  (cytosol)
   Genes: cdc:CD196_0388 or cdf:CD630_31350

Tropane, piperidine and pyridine alkaloid biosynthesis
1. (E)-cinnamoyl-CoA:(R)-phenyllactate CoA-transferase (rxn07603_c), EC 2.8.3.17
   (E)-Cinnamoyl-CoA + PLCT <-> (R)-Phenyllactyl-CoA + (E)-Cinnamate + H+  (cytosol)
   Genes: cby:CLM_3725 or piv:NCTC13079_00074

cyanate degradation
1. Carbonic acid hydro-lyase (rxn37640_c), EC 4.2.1.1
   H+ + H2CO3 <-> H2O + CO2  (cytosol)
   Genes: cdf:CD630_22130 or aza:AZKH_0511

Steroid degradation
1. Androsta-1,4-Diene-3,17-Dione,Nadh:Oxygen Oxidoreductase (9Alpha-Hydroxylating) (rxn16701_c), EC 1.14.13.142
   1,4-Androstadiene-3,17-dione + NADH + O2 + H+ -> 9alpha-Hydroxyandrosta-1,4-diene-3,17-dione + H2O + NAD  (cytosol)
   Genes: gmr:GmarT_59890

Xylene degradation
1. 2-Hydroxy-5-methyl-cis,cis-muconic-semialdehyde formylhydrolase (rxn04096_c), EC 3.7.1.9
   2-Hydroxy-5-methyl-cis,cis-muconic semialdehyde + H2O -> 2-Hydroxy-cis-hex-2,4-dienoate + Formate + H+  (cytosol)
   Genes: pnp:IJ22_48610

Inositol phosphate metabolism
1. D-Chiro-Inositol:Nad+ Oxidoreductase (rxn16798_c), EC 1.1.1.18, 1.1.1.369
   (+)-chiro-inositol + NAD <-> (2R,3R,4S,5S,6R)-2,3,4,5,6-pentahydroxycyclohexanone + NADH + H+  (cytosol)
   Genes: phy:AJ81_08215 or str:Sterm_4008
2. scyllo-inositol:NADP+ oxidoreductase (rxn16801_c), EC 1.1.1.-, 1.1.1.371
   scyllo-Inositol + NADP <-> NADPH + H+ + 2-Inosose  (cytosol)
   Genes: cdf:CD630_28550

acetyl-CoA fermentation to butanoate II
1. (S)-3-Hydroxybutanoyl-CoA:NADP+ oxidoreductase (rxn03861_c), EC 1.1.1.157, 1.1.1.36
   3-Hydroxybutanoyl-CoA + NADP <-> NADPH + H+ + Acetoacetyl-CoA  (cytosol)
   Genes: cdf:CD630_10580

Carbon fixation pathways in prokaryotes
1. 5-Methyltetrahydrofolate:Corrinoid Co-Methyltransferase (rxn06149_c), EC 2.1.1.-, 2.1.1.258, 2.3.1.169
   Corrinoid + H+ + 5-Methyltetrahydrofolate <-> Methylcorrinoid + Tetrahydrofolate  (cytosol)
   Genes: cdf:CD630_07270
2. Succinyl-Coa:Malate Coa-Transferase (rxn00286_c), EC 2.8.3.-, 2.8.3.22
   Succinyl-CoA + L-Malate <-> Malyl-CoA + Succinate  (cytosol)
   Genes: cau:Caur_0178

Carotenoid biosynthesis
1. Lycopene Beta-Cyclase (rxn26505_c), EC 5.5.1.19
   Lycopene -> gamma-Carotene  (cytosol)
   Genes: ava:Ava_4521

Ether lipid metabolism
1. R07385 (rxn33140_c), EC 3.1.4.4
   Plasmenylethanolamine + H2O <-> 2-Acyl-1-(1-alkenyl)-sn-glycero-3-phosphate + H+ + Aminoethanol  (cytosol)
   Genes: dex:HWD60_04795

Biosynthesis of siderophore group nonribosomal peptides
1. Isochorismate pyruvate-hydrolase (rxn02177_c), EC 3.3.2.1
   Isochorismate + H2O <-> 2,3-Dihydroxy-2,3-dihydrobenzoate + Pyruvate  (cytosol)
   Genes: thp:BG95_01290

Butirosin and neomycin biosynthesis
1. FMN reductase (rxn13939_c), EC 1.5.1.-, 1.5.1.29, 1.5.1.38
   NADPH + FMN + H+ <-> NADP + FMNH2  (cytosol)
   Genes: shv:AAT16_09605 or bay:RBAM_004110 or bmur:ABE28_013650
2. FMNH2:NAD+ oxidoreductase (rxn03974_c), EC 1.5.1.-, 1.5.1.29, 1.5.1.39
   NAD + FMNH2 <-> NADH + FMN + H+  (cytosol)
   Genes: bay:RBAM_004110

enterobacterial common antigen biosynthesis
1. Udp-N-Acetyl-D-Glucosamine:Undecaprenyl-Phosphate N-Acetyl-D-Glucosamine Phosphotransferase (rxn08040_c), EC 2.7.8.33
   UDP-N-acetylglucosamine + Undecaprenylphosphate <-> Undecaprenyl diphospho N-acetyl-glucosamine + UMP  (cytosol)
   Genes: pdc:CDIF630_01367

Arachidonic acid metabolism
1. Glutathione: 15-HPETE oxidoreductase (rxn04841_c), EC 1.11.1.9
   15(S)-HPETE + 2 GSH -> 15(S)-HETE + H2O + Oxidized glutathione  (cytosol)
   Genes: hyh:D3Y59_01250
2. Glutathione: 5-HPETE oxidoreductase (rxn04840_c), EC 1.11.1.9
   5(S)-HPETE + 2 GSH -> 5-HETE + H2O + Oxidized glutathione  (cytosol)
   Genes: hyh:D3Y59_01250

Aminoacyl-tRNA biosynthesis
1. Glu-Trna(Gln):L-Glutamine Amido-Ligase(Adp-Forming) (rxn10534_c), EC 6.3.5.7
   Glu-tRNA(Gln) + H2O + ATP + L-Glutamine <-> Gln-tRNA(Gln) + ADP + Phosphate + L-Glutamate + H+  (cytosol)
   Genes: meth:MBMB1_0186

C5-Branched dibasic acid metabolism
1. Succinyl-CoA:citramalate CoA-transferase (rxn02258_c), EC 2.8.3.7
   S-Citramalate + Succinyl-CoA <-> L-Citramalyl-CoA + Succinate  (cytosol)
   Genes: cau:Caur_0178

nylon-6 oligomer degradation
1. N-(6-Aminohexanoyl)-6-aminohexanoate amidohydrolase (rxn00044_c), EC 3.5.1.46
   N-(6-Aminohexanoyl)-6-aminohexanoate + H2O <-> 2 Epsilcapramine  (cytosol)
   Genes: arr:ARUE_c40930

Biosynthesis of 12-, 14- and 16-membered macrolides
1. Dtdp-L-Mycarose:Demethyllactenocin 4'-O-Alpha-Mycarosyltransferase (rxn04313_c), EC 2.4.1.-
   dTDP-L-mycarose + Demethyllactenocin <-> Demethylmacrocin + dTDP  (cytosol)
   Genes: ag:AAD41824

Geraniol degradation
1. 3-Hydroxy-3-(4-Methylpent-3-En-1-Yl)Glutaryl-Coa Acetate-Lyase (7-Methyl-3-Oxooct-6-Enoyl-Coa-Forming) (rxn07879_c), EC 4.1.3.26, 4.1.3.4
   3-Hydroxy-3-(4-methylpent-3-en-1-yl)glutaryl-CoA <-> 7-Methyl-3-oxo-6-octenoyl-CoA + Acetate  (cytosol)
   Genes: cdf:CD630_07970

citrate lyase activation
1. Atp:3'-Dephospho-Coa 5-Triphosphoribosyltransferase (rxn09320_c), EC 2.4.2.52, 2.7.8.25
   ATP + Dephospho-CoA <-> 2'-(5''-triphosphoribosyl)-3'-dephospho-CoA + Adenine  (cytosol)
   Genes: auh:AWM75_07060

N-Glycan biosynthesis
1. GDPmannose:dolichyl-phosphate O-beta-D-mannosyltransferase (rxn05918_c), EC 2.4.1.83
   Dolichyl phosphate + H+ + GDP-mannose <-> Dolichyl phosphate D-mannose + GDP  (cytosol)
   Genes: hals:D7D81_14135 or clg:Calag_0379

L-lysine biosynthesis I
1. L-Aspartate-4-Semialdehyde Hydro-Lyase (Adding Pyruvate And Cyclizing) (rxn01644_c), EC 4.2.1.52
   Pyruvate + L-Aspartate4-semialdehyde -> Dihydrodipicolinate + 2 H2O + H+  (cytosol)

L-methionine biosynthesis IV (archaea)
1. rxn41427_c, EC 2.8.1.m
   2 Reduced-ferredoxins + 3 H+ + H2S + L-Aspartate4-semialdehyde <-> 2 Oxidized-ferredoxins + H2O + Homocysteine  (cytosol)

poly(ribitol phosphate) wall teichoic acid biosynthesis I (B. subtilis)
1. Udp-N-Acetyl-D-Mannosamine:N-Acetyl-Beta-D-Glucosaminyldiphosphoundecaprenol Beta-1,4-N-Acetylmannosaminyltransferase (rxn03852_c), EC 2.4.1.187
   Undecaprenyl diphospho N-acetyl-glucosamine + UDP-N-acetyl-D-mannosamine <-> N-Acetyl-beta-D-mannosaminyl-1,4-N-acetyl-D- glucosaminyldiphosphoundecaprenol + UDP  (cytosol)

ATP biosynthesis
1. Coupling Factors (F0, F1 And Cf1) (rxn27727_c), EC 3.6.3.14, 7.1.2.2
   H2O [extracellular] + ATP [cytosol] + 3 H+ [extracellular] <-> ADP [cytosol] + Phosphate [cytosol] + 4 H+ [cytosol]

oleoresin monoterpene volatiles biosynthesis
1. (-)-Beta-Phellandrene Synthase (rxn24055_c), EC 4.2.3.52
   Geranyldiphosphate -> PPi + H+ + (-)-beta-Phellandrene  (cytosol)

assimilatory sulfate reduction II
1. SULFITE-REDUCTASE-FERREDOXIN-RXN (rxn27266_c), EC 1.8.7.1
   3 H2O + H2S + 6 Oxidized-ferredoxins <-> 6 H+ + Sulfite + 6 Reduced-ferredoxins  (cytosol)

nitrogen fixation I (ferredoxin)
1. NITROGENASE-RXN (rxn20289_c), EC 1.18.6.1
   16 H2O + 16 ATP + N2 + 8 Reduced-ferredoxins <-> 16 ADP + 16 Phosphate + 2 NH3 + 6 H+ + H2 + 8 Oxidized-ferredoxins  (cytosol)

nitrate reduction I (denitrification)
1. Trans-Rxn0-239.Cp (rxn09004_c)
   Nitrite [extracellular] + Nitrate [extracellular] <-> Nitrite [cytosol] + Nitrate [cytosol]

iron reduction and absorption
1. RXN-9458.ce (rxn25583_c)
   2 Fe2+ [extracellular] <-> 2 Fe2+ [cytosol]

mevalonate pathway II (archaea)
1. phosphomevalonate decarboxylase (rxn20838_c)
   H+ + 5-phosphomevalonate -> H2O + CO2 + Isopentenyl phosphate  (cytosol)

4-aminophenol degradation
1. benzene-1,4-diol synthase (rxn42899_c), EC 3.5.4.-
   H2O + H+ + p-Aminophenol <-> NH3 + Quinol  (cytosol)

hydrogen production I
1. bifurcating [FeFe] hydrogenase (rxn22535_c), EC 1.12.1.4
   NAD + 2 H2 + 2 Oxidized-ferredoxins <-> NADH + 3 H+ + 2 Reduced-ferredoxins  (cytosol)